AGORA2 Escherichia coli APEC O1: Squalene and cholesterol synthesis
Organism: Escherichia coli APEC O1
4 reactions and 7 genes.

reaction | equation | compartment | EC | gene rule | PMID
DPMVDc: Diphosphomevalonate Decarboxylase, Cytosol | (R)-5-Diphosphomevalonate + ATP → ADP + CO2 + Isopentenyl diphosphate + phosphate | cytosol | - | WP_000137653.1 | -
IPDDI: Isopentenyl-Diphosphate D-Isomerase | Isopentenyl diphosphate ⇌ Dimethylallyl diphosphate | cytosol | 5.3.3.2 | APECO1_RS16405 or WP_001192798.1 | -
FDPDPL: (2E,6E)-farnesyl-diphosphate diphosphate-lyase(alpha-farnesene-forming) | Farnesyl diphosphate ⇌ alpha-Farnesene + Diphosphate | cytosol | - | WP_001331783.1 or APECO1_RS12930 | -
MEVK1c: Mevalonate Kinase (ATP) Cytosol | ATP + (R)-mevalonate → (R)-5-phosphonatomevalonate(3-) + ADP + H+ | cytosol | - | WP_000559088.1 or WP_001219315.1 | -